One subsystem of AGORA2 Salmonella enterica subsp enterica serovar Montevideo str CT 02035278, a genome-scale metabolic model of Salmonella enterica subsp enterica serovar Montevideo str CT 02035278, version 2.01: 9 reactions and 8 genes.

1. Ferrochelatase, Cytosol
   Fe2+ + Protoporphyrin -> 2 proton + Protoheme  (cytosol)
   Genes: SEEM5278_RS45125
   MetaNetX MNXR70157

2. Heme O synthase, EC 2.5.1.-
   Farnesyl diphosphate + Water + Protoheme -> Heme O + Diphosphate  (cytosol)
   Genes: SEEM5278_RS35995
   MetaNetX MNXR83103

3. glutamate-1-semialdehyde aminotransferase, EC 5.4.3.8
   L-Glutamate 1-semialdehyde <-> 5-Amino-4-oxopentanoate  (cytosol)
   Genes: SEEM5278_RS39360
   MetaNetX MNXR2422

4. Porphobilinogen Synthase, EC 4.2.1.24
   2 5-Amino-4-oxopentanoate -> 2 Water + proton + Porphobilinogen  (cytosol)
   Genes: SEEM5278_RS31460
   Rhea 24067; KEGG R00036; MetaNetX MNXR103095

5. Hydroxymethylbilane Synthase, EC 2.5.1.61, 4.3.1.8
   Water + 4 Porphobilinogen -> Hydroxymethylbilane + 4 Ammonium  (cytosol)
   Genes: SEEM5278_RS45985
   Rhea 13188; KEGG R00084; MetaNetX MNXR100658

6. Uroporphyrinogen-Iii Synthase, EC 4.2.1.75
   Hydroxymethylbilane -> Water + Uroporphyrinogen III  (cytosol)
   Genes: SEEM5278_RS45980
   KEGG R03165; MetaNetX MNXR105139

7. Uroporphyrinogen Decarboxylase (Uroporphyrinogen Iii), EC 4.1.1.37
   4 proton + Uroporphyrinogen III -> 4 Carbon dioxide + Coproporphyrinogen III  (cytosol)
   Genes: SEEM5278_RS45915
   KEGG R03197; MetaNetX MNXR105140

8. Coproporphyrinogen Oxidase (O2 Required), EC 1.3.3.3
   Coproporphyrinogen III + 2 proton + O2 -> 2 Carbon dioxide + 2 Water + Protoporphyrinogen IX  (cytosol)
   Genes: SEEM5278_RS45365
   Rhea 18260; KEGG R03220; MetaNetX MNXR96880

9. uroporphyrinogen decarboxylase (uroporphyrinogen I), EC 4.1.1.37
   UroporphyrinogenI + 4 proton -> 4 Carbon dioxide + Coproporphyrinogen I  (cytosol)
   Genes: SEEM5278_RS45915
   MetaNetX MNXR5289

Subsystem: Heme synthesis